Pentose phosphate pathway in Methylobacterium extorquens (strain CM4 / NCIMB 13688)
Subsystem of Path2Models BMID000000140590, a genome-scale metabolic model of Methylobacterium extorquens (strain CM4 / NCIMB 13688). It holds 23 reactions and 25 genes.
The model assigns no subsystems; reactions are grouped by the KEGG pathway of their KEGG reaction, so a group may be only a fragment of its pathway. Arrows are two-way because the pipeline did not curate directions.

- D-fructofuranose 1,6-bisphosphate(4-) ⇌ D-glyceraldehyde 3-phosphate + glycerone phosphate in the intracellular. D-fructose-1,6-bisphosphate D-glyceraldehyde-3-phosphate-lyase (glycerone-phosphate-forming) (EC 4.1.2.13), encoded by Mchl_2646.
- pyruvate + D-glyceraldehyde 3-phosphate ⇌ 2-dehydro-3-deoxy-6-phosphonato-D-gluconate(3-) in the intracellular. 2-dehydro-3-deoxy-D-gluconate-6-phosphate D-glyceraldehyde-3-phosphate-lyase (EC 4.1.2.-, 4.1.2.14), encoded by Mchl_2283.
- H2O + 2-dehydro-3-deoxy-6-phosphonato-D-gluconate(3-) ⇌ 6-phosphonatooxy-D-gluconate in the intracellular. 6-Phospho-D-gluconate hydro-lyase(2-dehydro-3-deoxy-6-phospho-D-gluconate-forming) (EC 4.2.1.12), encoded by Mchl_2284.
- CO(2) + D-ribulose 5-phosphate(2-) + NADPH ⇌ 6-phosphonatooxy-D-gluconate + NADP(+) in the intracellular. 6-phospho-D-gluconate:NADP+ 2-oxidoreductase (decarboxylating) (EC 1.1.1.-, 1.1.1.44), encoded by Mchl_5293.
- H2O + 6-O-phosphono-D-glucono-1,5-lactone ⇌ H(+) + 6-phosphonatooxy-D-gluconate in the intracellular. 6-Phospho-D-glucono-1,5-lactone lactonohydrolase (EC 3.1.1.31), encoded by Mchl_5294.
- H(+) + 6-phosphonatooxy-D-gluconate + ADP ⇌ ATP + D-gluconate in the intracellular. ATP:D-Gluconate 6-phosphotransferase (EC 2.7.1.12), encoded by Mchl_3771.
- H2O + D-glucono-1,5-lactone ⇌ H(+) + D-gluconate in the intracellular. D-Glucono-1,5-lactone lactonohydrolase (EC 3.1.1.17), encoded by Mchl_0623.
- H(+) + 6-O-phosphono-D-glucono-1,5-lactone + NADPH ⇌ NADP(+) + beta-D-glucose 6-phosphate(2-) in the intracellular. D-glucose-6-phosphate:NADP+ 1-oxidoreductase (EC 1.1.1.49), encoded by Mchl_0480 or Mchl_1794 or Mchl_2746.
- alpha-D-glucose 6-phosphate(2-) ⇌ beta-D-glucose 6-phosphate(2-) in the intracellular. alpha-D-Glucose 6-phosphate ketol-isomerase (EC 5.1.3.15, 5.3.1.9), encoded by Mchl_4965.
- D-glyceraldehyde 3-phosphate + acetaldehyde ⇌ 2-deoxy-D-ribofuranose 5-phosphate(2-) in the intracellular. 2-deoxy-D-ribose-5-phosphate acetaldehyde-lyase (D-glyceraldehyde-3-phosphate-forming) (EC 4.1.2.4), encoded by Mchl_3191.
- 2-deoxy-alpha-D-ribose 1-phosphate(2-) ⇌ 2-deoxy-D-ribofuranose 5-phosphate(2-) in the intracellular. 2-deoxy-D-ribose 1-phosphate 1,5-phosphomutase (EC 5.4.2.7), encoded by Mchl_2210.
- sedoheptulose 7-phosphate(2-) + D-glyceraldehyde 3-phosphate ⇌ D-xylulose 5-phosphate(2-) + D-ribose 5-phosphate in the intracellular. Sedoheptulose-7-phosphate:D-glyceraldehyde-3-phosphate glycolaldehyde transferase (EC 2.2.1.1), encoded by Mchl_2366 or Mchl_2367 or Mchl_4964.
- H(+) + AMP + 5-phosphoribosyl diphosphate ⇌ ATP + D-ribose 5-phosphate in the intracellular. ATP:D-ribose-5-phosphate diphosphotransferase (EC 2.7.6.1), encoded by Mchl_4185.
- alpha-D-ribose 1-phosphate(2-) ⇌ D-ribose 5-phosphate in the intracellular. D-Ribose 1,5-phosphomutase (EC 5.4.2.2, 5.4.2.7), encoded by Mchl_2210 or Mchl_3113 or Mchl_4493.
- D-ribulose 5-phosphate(2-) ⇌ D-ribose 5-phosphate in the intracellular. D-ribose-5-phosphate aldose-ketose-isomerase (EC 5.3.1.20, 5.3.1.6), encoded by Mchl_2573.
- D-xylulose 5-phosphate(2-) ⇌ D-ribulose 5-phosphate(2-) in the intracellular. D-Ribulose-5-phosphate 3-epimerase (EC 5.1.3.1), encoded by Mchl_0954.
- D-xylulose 5-phosphate(2-) + D-erythrose 4-phosphate(2-) ⇌ D-glyceraldehyde 3-phosphate + beta-D-fructofuranose 6-phosphate(2-) in the intracellular. D-Fructose 6-phosphate:D-glyceraldehyde-3-phosphate glycolaldehyde transferase (EC 2.2.1.1), encoded by Mchl_2366 or Mchl_2367 or Mchl_4964.
- D-erythrose 4-phosphate(2-) + beta-D-fructofuranose 6-phosphate(2-) ⇌ sedoheptulose 7-phosphate(2-) + D-glyceraldehyde 3-phosphate in the intracellular. sedoheptulose-7-phosphate:D-glyceraldehyde-3-phosphate glyceronetransferase (EC 2.2.1.2), encoded by Mchl_4965.
- H2O + acetyl phosphate(2-) + D-glyceraldehyde 3-phosphate ⇌ D-xylulose 5-phosphate(2-) + phosphate in the intracellular. D-Xylulose 5-phosphate D-glyceraldehyde-3-phosphate-lyase (adding phosphate; acetyl-phosphate-forming) (EC 4.1.2.22, 4.1.2.9), encoded by Mchl_0502 or Mchl_1283.
- H2O + D-fructofuranose 1,6-bisphosphate(4-) ⇌ beta-D-fructofuranose 6-phosphate(2-) + phosphate in the intracellular. D-Fructose-1,6-bisphosphate 1-phosphohydrolase (EC 3.1.3.11), encoded by Mchl_0943 or Mchl_2242.
- beta-D-fructofuranose 6-phosphate(2-) ⇌ alpha-D-glucose 6-phosphate(2-) in the intracellular. alpha-D-Glucose 6-phosphate ketol-isomerase (EC 5.3.1.9), encoded by Mchl_4965.
- H(+) + D-fructofuranose 1,6-bisphosphate(4-) + ADP ⇌ ATP + beta-D-fructofuranose 6-phosphate(2-) in the intracellular. ATP:D-fructose-6-phosphate 1-phosphotransferase (EC 2.7.1.11), encoded by Mchl_0943 or Mchl_2242.
- H(+) + AMP + D-fructofuranose 1,6-bisphosphate(4-) ⇌ ADP + beta-D-fructofuranose 6-phosphate(2-) in the intracellular. ADP:D-fructose-6-phosphate 1-phosphotransferase (EC 2.7.1.146), encoded by Mchl_0943 or Mchl_2242.

Genes: Mchl_2646, Mchl_0943, Mchl_2242, Mchl_4965, Mchl_2283, Mchl_2210, Mchl_3191, Mchl_4185, Mchl_3113, Mchl_4493, Mchl_2366, Mchl_2367, Mchl_4964, Mchl_2573, Mchl_0954, Mchl_5293, Mchl_5294, Mchl_0480, Mchl_1794, Mchl_2746, Mchl_2284, Mchl_3771, Mchl_0623, Mchl_0502, Mchl_1283